# 2-Oxocarboxylic acid metabolism - Mycoplasmopsis pulmonis
KEGG pathway mpu01210
Organism: Mycoplasmopsis pulmonis (Prokaryotes > Bacteria > Mycoplasmatota > Mycoplasmopsis)
The steps and any description are KEGG's general ones. This genome's genes are matched to them by orthology.
Class: Pathway map

[Reactions]
2-Oxoglutarate => Succinyl-CoA. 2-Oxoglutarate + CoA + NAD+ <=> Succinyl-CoA + CO2 + NADH + H+ (R08549, EC 1.2.1.105). Catalysed by dihydrolipoyl dehydrogenase: MYPU_0210, MYPU_7610.
2-Oxoadipate => Glutaryl-CoA. 2-Oxoadipate + CoA + NAD+ <=> Glutaryl-CoA + CO2 + NADH + H+ (R01933, EC 1.2.1.-). Catalysed by dihydrolipoyl dehydrogenase: MYPU_0210, MYPU_7610.
Pyruvate => Acetyl-CoA. Pyruvate + CoA + NAD+ <=> Acetyl-CoA + CO2 + NADH + H+ (R00209, EC 1.2.1.104). Catalysed by pyruvate dehydrogenase E1 component subunit alpha: MYPU_7640; pyruvate dehydrogenase E1 component subunit beta: MYPU_7630; dihydrolipoyl dehydrogenase: MYPU_0210, MYPU_7610; pyruvate dehydrogenase E2 component (dihydrolipoyllysine-residue acetyltransferase): MYPU_7620.
3-Methyl-2-oxobutanoic acid => 2-Methylpropanoyl-CoA. 3-Methyl-2-oxobutanoic acid + CoA + NAD+ <=> 2-Methylpropanoyl-CoA + CO2 + NADH + H+ (R01210, EC 1.2.1.25). Catalysed by dihydrolipoyl dehydrogenase: MYPU_0210, MYPU_7610.
(S)-3-Methyl-2-oxopentanoic acid => (S)-2-Methylbutanoyl-CoA. (S)-3-Methyl-2-oxopentanoic acid + CoA + NAD+ <=> (S)-2-Methylbutanoyl-CoA + CO2 + NADH + H+ (R03171, EC 1.2.1.25). Catalysed by dihydrolipoyl dehydrogenase: MYPU_0210, MYPU_7610.
4-Methyl-2-oxopentanoate => 3-Methylbutanoyl-CoA. 4-Methyl-2-oxopentanoate + CoA + NAD+ <=> 3-Methylbutanoyl-CoA + CO2 + NADH + H+ (R01651, EC 1.2.1.25). Catalysed by dihydrolipoyl dehydrogenase: MYPU_0210, MYPU_7610.

[Modules complete in this genome]
Pyruvate oxidation, pyruvate => acetyl-CoA (M00307)
